Path2Models BMID000000142188: Glutathione metabolism
Organism: Calothrix sp. PCC 7507
12 reactions and 16 genes.
The model assigns no subsystems; reactions are grouped by the KEGG pathway of their KEGG reaction, so a group may be only a fragment of its pathway. Arrows are two-way because the pipeline did not curate directions.

- CO(2) + D-ribulose 5-phosphate(2-) + NADPH <=> 6-phosphonatooxy-D-gluconate + NADP(+) in the intracellular. 6-phospho-D-gluconate:NADP+ 2-oxidoreductase (decarboxylating) (EC 1.1.1.-, 1.1.1.44), encoded by Cal7507_4692.
- H(+) + 6-O-phosphono-D-glucono-1,5-lactone + NADPH <=> NADP(+) + beta-D-glucose 6-phosphate(2-) in the intracellular. D-glucose-6-phosphate:NADP+ 1-oxidoreductase (EC 1.1.1.49), encoded by Cal7507_4560.
- CO(2) + 2-oxoglutarate + NADPH <=> NADP(+) + isocitrate(3-) in the intracellular. Isocitrate:NADP+ oxidoreductase (decarboxylating) (EC 1.1.1.42), encoded by Cal7507_6116.
- H(+) + glutathione disulfide(2-) + NADPH <=> NADP(+) + 2 glutathione in the intracellular. glutathione:NADP+ oxidoreductase (EC 1.6.4.2, 1.8.1.7), encoded by Cal7507_6164.
- H(+) + glutathione + ADP + phosphate <=> glycine + ATP + L-gamma-glutamyl-L-cysteinate(1-) in the intracellular. gamma-L-glutamyl-L-cysteine:glycine ligase (ADP-forming) (EC 6.3.2.3), encoded by Cal7507_1680.
- H2O + R-S-Cysteinylglycine <=> S-alkyl-L-cysteine + glycine in the intracellular. R04951 (EC 3.4.11.1, 3.4.11.2, 3.4.11.23, 3.4.13.-), encoded by Cal7507_3743 or Cal7507_3258.
- H2O + L-cysteinylglycine <=> glycine + L-cysteine zwitterion in the intracellular. L-cysteinylglycine dipeptidase (EC 3.4.11.1, 3.4.11.2, 3.4.11.23, 3.4.13.-, 3.4.13.18, 3.4.13.3), encoded by Cal7507_3743 or Cal7507_3258.
- H2O + glutathione <=> L-cysteinylglycine + L-glutamate in the intracellular. glutathione gamma-glutamylaminopeptidase (EC 2.3.2.2, 3.4.11.4, 3.4.19.13), encoded by Cal7507_3414.
- H(+) + an L-amino acid + glutathione <=> 5-L-glutamyl amino acid + L-cysteinylglycine in the intracellular. glutathione:L-amino-acid 5-glutamyltransferase (EC 2.3.2.2), encoded by Cal7507_3414.
- H2O + R-S-Glutathione <=> H(+) + R-S-Cysteinylglycine + L-glutamate in the intracellular. (5-Glutamyl)-peptide:amino-acid 5-glutamyltransferase (EC 2.3.2.2), encoded by Cal7507_3414.
- 2 H2O + ATP + 5-oxo-L-prolinate <=> H(+) + ADP + L-glutamate + phosphate in the intracellular. 5-oxo-L-proline amidohydrolase (ATP-hydrolysing) (EC 3.5.2.9), encoded by Cal7507_0233.
- hexyl group + R-S-Glutathione <=> glutathione + RX in the intracellular. RX:glutathione R-transferase (EC 2.5.1.18), encoded by Cal7507_0194 or Cal7507_0228 or Cal7507_1044 or Cal7507_1426 or Cal7507_2982 or Cal7507_3981 or Cal7507_5695.

Genes: Cal7507_4692, Cal7507_4560, Cal7507_3743, Cal7507_3258, Cal7507_3414, Cal7507_6116, Cal7507_1680, Cal7507_0233, Cal7507_0194, Cal7507_0228, Cal7507_1044, Cal7507_1426, Cal7507_2982, Cal7507_3981, Cal7507_5695, Cal7507_6164